blankName (saracardoso/Metabolic_Models): Transport reactions (part 16 of 21)
Organism: Homo sapiens
4034 reactions and 586 genes.

3050. Transport of PhePhe, Extracellular (MAR10883)
   H+ [extracellular] + Phenylalanyl-Phenylalanine [extracellular] → H+ [cytosol] + Phenylalanyl-Phenylalanine [cytosol]
   Genes: SLC15A1 or SLC15A2 Closed in the default model.

3051. Transport of PhePheAsn, Extracellular (MAR10884)
   H+ [extracellular] + Phenylalanyl-Phenylalaninyl-Asparagine [extracellular] → H+ [cytosol] + Phenylalanyl-Phenylalaninyl-Asparagine [cytosol]
   Genes: SLC15A1 or SLC15A2 Closed in the default model.

3052. Transport of PhePheThr, Extracellular (MAR10885)
   H+ [extracellular] + Phenylalanyl-Phenylalaninyl-Threonine [extracellular] → H+ [cytosol] + Phenylalanyl-Phenylalaninyl-Threonine [cytosol]
   Genes: SLC15A1 or SLC15A2 Closed in the default model.

3053. Transport of PheProArg, Extracellular (MAR10886)
   H+ [extracellular] + Phenylalanyl-Prolyl-Arginine [extracellular] → H+ [cytosol] + Phenylalanyl-Prolyl-Arginine [cytosol]
   Genes: SLC15A1 or SLC15A2 Closed in the default model.

3054. Transport of PheSerTrp, Extracellular (MAR10887)
   H+ [extracellular] + Phenylalanyl-Seryl-Tryptophan [extracellular] → H+ [cytosol] + Phenylalanyl-Seryl-Tryptophan [cytosol]
   Genes: SLC15A1 or SLC15A2 Closed in the default model.

3055. Transport of PheThrLys, Extracellular (MAR10888)
   H+ [extracellular] + Phenylalanyl-Threonyl-Lysine [extracellular] → H+ [cytosol] + Phenylalanyl-Threonyl-Lysine [cytosol]
   Genes: SLC15A1 or SLC15A2 Closed in the default model.

3056. Transport of PheTrpLeu, Extracellular (MAR10889)
   H+ [extracellular] + Phenylalanyl-Tryptophanyl-Leucine [extracellular] → H+ [cytosol] + Phenylalanyl-Tryptophanyl-Leucine [cytosol]
   Genes: SLC15A1 or SLC15A2 Closed in the default model.

3057. Transport of Phetyr, Extracellular (MAR10890)
   H+ [extracellular] + Phenylalanyl-Tyrosine [extracellular] → H+ [cytosol] + Phenylalanyl-Tyrosine [cytosol]
   Genes: SLC15A1 or SLC15A2 Closed in the default model.

3058. Transport of PhetyrGln, Extracellular (MAR10891)
   H+ [extracellular] + Phenylalanyl-Tyrosinyl-Glutamine [extracellular] → H+ [cytosol] + Phenylalanyl-Tyrosinyl-Glutamine [cytosol]
   Genes: SLC15A1 or SLC15A2 Closed in the default model.

3059. Transport of PhetyrLys, Extracellular (MAR10892)
   H+ [extracellular] + Phenylalanyl-Tyrosinyl-Lysine [extracellular] → H+ [cytosol] + Phenylalanyl-Tyrosinyl-Lysine [cytosol]
   Genes: SLC15A1 or SLC15A2 Closed in the default model.

3060. Transport of ProArgAsp, Extracellular (MAR10893)
   H+ [extracellular] + Prolyl-Arginyl-Aspartate [extracellular] → H+ [cytosol] + Prolyl-Arginyl-Aspartate [cytosol]
   Genes: SLC15A1 or SLC15A2 Closed in the default model.

3061. Transport of ProArgCys, Extracellular (MAR10894)
   H+ [extracellular] + Prolyl-Arginyl-Cysteine [extracellular] → H+ [cytosol] + Prolyl-Arginyl-Cysteine [cytosol]
   Genes: SLC15A1 or SLC15A2 Closed in the default model.

3062. Transport of ProAsnCys, Extracellular (MAR10895)
   H+ [extracellular] + Prolyl-Asparaginyl-Cysteine [extracellular] → H+ [cytosol] + Prolyl-Asparaginyl-Cysteine [cytosol]
   Genes: SLC15A1 or SLC15A2 Closed in the default model.

3063. Transport of ProCys, Extracellular (MAR10896)
   H+ [extracellular] + Prolyl-Cysteine [extracellular] → H+ [cytosol] + Prolyl-Cysteine [cytosol]
   Genes: SLC15A1 or SLC15A2 Closed in the default model.

3064. Transport of ProGlnPro, Extracellular (MAR10897)
   H+ [extracellular] + Prolyl-Glutaminyl-Proline [extracellular] → H+ [cytosol] + Prolyl-Glutaminyl-Proline [cytosol]
   Genes: SLC15A1 or SLC15A2 Closed in the default model.

3065. Transport of ProGluLys, Extracellular (MAR10898)
   H+ [extracellular] + Prolyl-Glutamatsyl-Lysine [extracellular] → H+ [cytosol] + Prolyl-Glutamatsyl-Lysine [cytosol]
   Genes: SLC15A1 or SLC15A2 Closed in the default model.

3066. Transport of ProHis, Extracellular (MAR10899)
   H+ [extracellular] + Prolyl-Histidine [extracellular] → H+ [cytosol] + Prolyl-Histidine [cytosol]
   Genes: SLC15A1 or SLC15A2 Closed in the default model.

3067. Transport of ProHistyr, Extracellular (MAR10900)
   H+ [extracellular] + Prolyl-Histidyl-Tyrosine [extracellular] ⇌ H+ [cytosol] + Prolyl-Histidyl-Tyrosine [cytosol]
   Genes: SLC15A1 or SLC15A2

3068. Transport of ProLeuArg, Extracellular (MAR10901)
   H+ [extracellular] + Prolyl-Leucyl-Arginine [extracellular] → H+ [cytosol] + Prolyl-Leucyl-Arginine [cytosol]
   Genes: SLC15A1 or SLC15A2 Closed in the default model.

3069. Transport of ProLysPro, Extracellular (MAR10902)
   H+ [extracellular] + Prolyl-Lysyl-Proline [extracellular] → H+ [cytosol] + Prolyl-Lysyl-Proline [cytosol]
   Genes: SLC15A1 or SLC15A2 Closed in the default model.

3070. Transport of ProPhe, Extracellular (MAR10903)
   H+ [extracellular] + Prolyl-Phenylalanine [extracellular] → H+ [cytosol] + Prolyl-Phenylalanine [cytosol]
   Genes: SLC15A1 or SLC15A2 Closed in the default model.

3071. Transport of ProProArg, Extracellular (MAR10904)
   H+ [extracellular] + Prolyl-Prolyl-Arginine [extracellular] → H+ [cytosol] + Prolyl-Prolyl-Arginine [cytosol]
   Genes: SLC15A1 or SLC15A2 Closed in the default model.

3072. Transport of ProProPro, Extracellular (MAR10905)
   H+ [extracellular] + Prolyl-Prolyl-Proline [extracellular] → H+ [cytosol] + Prolyl-Prolyl-Proline [cytosol]
   Genes: SLC15A1 or SLC15A2 Closed in the default model.

3073. Transport of ProTrpLys, Extracellular (MAR10906)
   H+ [extracellular] + Prolyl-Tryptophanyl-Lysine [extracellular] → H+ [cytosol] + Prolyl-Tryptophanyl-Lysine [cytosol]
   Genes: SLC15A1 or SLC15A2 Closed in the default model.

3074. Transport of ProTrpThr, Extracellular (MAR10907)
   H+ [extracellular] + Prolyl-Tryptophanyl-Threonine [extracellular] → H+ [cytosol] + Prolyl-Tryptophanyl-Threonine [cytosol]
   Genes: SLC15A1 or SLC15A2 Closed in the default model.

3075. Transport of ProValGln, Extracellular (MAR10908)
   H+ [extracellular] + Prolyl-Valyl-Glutamine [extracellular] → H+ [cytosol] + Prolyl-Valyl-Glutamine [cytosol]
   Genes: SLC15A1 or SLC15A2 Closed in the default model.

3076. Transport of SerArgAla, Extracellular (MAR10909)
   H+ [extracellular] + Seryl-Arginyl-Alanine [extracellular] → H+ [cytosol] + Seryl-Arginyl-Alanine [cytosol]
   Genes: SLC15A1 or SLC15A2 Closed in the default model.

3077. Transport of SerArgTrp, Extracellular (MAR10910)
   H+ [extracellular] + Seryl-Arginyl-Tryptophan [extracellular] → H+ [cytosol] + Seryl-Arginyl-Tryptophan [cytosol]
   Genes: SLC15A1 or SLC15A2 Closed in the default model.

3078. Transport of SerCysArg, Extracellular (MAR10911)
   H+ [extracellular] + Seryl-Cysteinyl-Arginine [extracellular] → H+ [cytosol] + Seryl-Cysteinyl-Arginine [cytosol]
   Genes: SLC15A1 or SLC15A2 Closed in the default model.

3079. Transport of SerGlyGlu, Extracellular (MAR10912)
   H+ [extracellular] + Seryl-Glycyl-Glutamate [extracellular] → H+ [cytosol] + Seryl-Glycyl-Glutamate [cytosol]
   Genes: SLC15A1 or SLC15A2 Closed in the default model.

3080. Transport of SerLysHis, Extracellular (MAR10913)
   H+ [extracellular] + Seryl-Lysyl-Histidine [extracellular] → H+ [cytosol] + Seryl-Lysyl-Histidine [cytosol]
   Genes: SLC15A1 or SLC15A2 Closed in the default model.

3081. Transport of SerPheLys, Extracellular (MAR10914)
   H+ [extracellular] + Seryl-Phenylalanyl-Lysine [extracellular] → H+ [cytosol] + Seryl-Phenylalanyl-Lysine [cytosol]
   Genes: SLC15A1 or SLC15A2 Closed in the default model.

3082. Transport of SerTrpHis, Extracellular (MAR10915)
   H+ [extracellular] + Seryl-Tryptophanyl-Histidine [extracellular] → H+ [cytosol] + Seryl-Tryptophanyl-Histidine [cytosol]
   Genes: SLC15A1 or SLC15A2 Closed in the default model.

3083. Transport of ThrArgtyr, Extracellular (MAR10916)
   H+ [extracellular] + Threonyl-Arginyl-Tyrosine [extracellular] → H+ [cytosol] + Threonyl-Arginyl-Tyrosine [cytosol]
   Genes: SLC15A1 or SLC15A2 Closed in the default model.

3084. Transport of ThrAsntyr, Extracellular (MAR10917)
   H+ [extracellular] + Threonyl-Asparaginyl-Tyrosine [extracellular] → H+ [cytosol] + Threonyl-Asparaginyl-Tyrosine [cytosol]
   Genes: SLC15A1 or SLC15A2 Closed in the default model.

3085. Transport of ThrGlnGlu, Extracellular (MAR10918)
   H+ [extracellular] + Threonyl-Glutaminyl-Glutamate [extracellular] → H+ [cytosol] + Threonyl-Glutaminyl-Glutamate [cytosol]
   Genes: SLC15A1 or SLC15A2 Closed in the default model.

3086. Transport of ThrGlntyr, Extracellular (MAR10919)
   H+ [extracellular] + Threonyl-Glutaminyl-Tyrosine [extracellular] → H+ [cytosol] + Threonyl-Glutaminyl-Tyrosine [cytosol]
   Genes: SLC15A1 or SLC15A2 Closed in the default model.

3087. Transport of ThrHisHis, Extracellular (MAR10920)
   H+ [extracellular] + Threonyl-Histidinyl-Histidine [extracellular] → H+ [cytosol] + Threonyl-Histidinyl-Histidine [cytosol]
   Genes: SLC15A1 or SLC15A2 Closed in the default model.

3088. Transport of ThrIleArg, Extracellular (MAR10921)
   H+ [extracellular] + Threonyl-Isoleucyl-Arginine [extracellular] → H+ [cytosol] + Threonyl-Isoleucyl-Arginine [cytosol]
   Genes: SLC15A1 or SLC15A2 Closed in the default model.

3089. Transport of ThrMetArg, Extracellular (MAR10922)
   H+ [extracellular] + Threonyl-Methionyl-Arginine [extracellular] → H+ [cytosol] + Threonyl-Methionyl-Arginine [cytosol]
   Genes: SLC15A1 or SLC15A2 Closed in the default model.

3090. Transport of ThrPheArg, Extracellular (MAR10923)
   H+ [extracellular] + Threonyl-Phenylalanyl-Arginine [extracellular] → H+ [cytosol] + Threonyl-Phenylalanyl-Arginine [cytosol]
   Genes: SLC15A1 or SLC15A2 Closed in the default model.

3091. Transport of ThrSerArg, Extracellular (MAR10924)
   H+ [extracellular] + Threonyl-Seryl-Arginine [extracellular] → H+ [cytosol] + Threonyl-Seryl-Arginine [cytosol]
   Genes: SLC15A1 or SLC15A2 Closed in the default model.

3092. Transport of ThrThrArg, Extracellular (MAR10925)
   H+ [extracellular] + Threonyl-Threonyl-Arginine [extracellular] → H+ [cytosol] + Threonyl-Threonyl-Arginine [cytosol]
   Genes: SLC15A1 or SLC15A2 Closed in the default model.

3093. Transport of ThrtyrMet, Extracellular (MAR10926)
   H+ [extracellular] + Threonyl-Tyrosyl-Methionine [extracellular] → H+ [cytosol] + Threonyl-Tyrosyl-Methionine [cytosol]
   Genes: SLC15A1 or SLC15A2 Closed in the default model.

3094. Transport of TrpAlaPro, Extracellular (MAR10927)
   H+ [extracellular] + Tryptophanyl-Alanyl-Proline [extracellular] → H+ [cytosol] + Tryptophanyl-Alanyl-Proline [cytosol]
   Genes: SLC15A1 or SLC15A2 Closed in the default model.

3095. Transport of TrpArgAla, Extracellular (MAR10928)
   H+ [extracellular] + Tryptophanyl-Arginyl-Alanine [extracellular] → H+ [cytosol] + Tryptophanyl-Arginyl-Alanine [cytosol]
   Genes: SLC15A1 or SLC15A2 Closed in the default model.

3096. Transport of TrpAspAsp, Extracellular (MAR10929)
   H+ [extracellular] + Tryptophanyl-Aspartyl-Aspartate [extracellular] → H+ [cytosol] + Tryptophanyl-Aspartyl-Aspartate [cytosol]
   Genes: SLC15A1 or SLC15A2 Closed in the default model.

3097. Transport of TrpGlnGln, Extracellular (MAR10930)
   H+ [extracellular] + Tryptophanyl-Glutaminyl-Glutamine [extracellular] → H+ [cytosol] + Tryptophanyl-Glutaminyl-Glutamine [cytosol]
   Genes: SLC15A1 or SLC15A2 Closed in the default model.

3098. Transport of TrpGluGly, Extracellular (MAR10931)
   H+ [extracellular] + Tryptophanyl-Glutamyl-Glycine [extracellular] → H+ [cytosol] + Tryptophanyl-Glutamyl-Glycine [cytosol]
   Genes: SLC15A1 or SLC15A2 Closed in the default model.

3099. Transport of TrpGluLeu, Extracellular (MAR10932)
   H+ [extracellular] + Tryptophanyl-Glutamyl-Leucine [extracellular] → H+ [cytosol] + Tryptophanyl-Glutamyl-Leucine [cytosol]
   Genes: SLC15A1 or SLC15A2 Closed in the default model.

3100. Transport of TrpGluPro, Extracellular (MAR10933)
   H+ [extracellular] + Tryptophanyl-Glutamyl-Proline [extracellular] → H+ [cytosol] + Tryptophanyl-Glutamyl-Proline [cytosol]
   Genes: SLC15A1 or SLC15A2 Closed in the default model.

3101. Transport of TrpGlutyr, Extracellular (MAR10934)
   H+ [extracellular] + Tryptophanyl-Glutamyl-Tyrosine [extracellular] → H+ [cytosol] + Tryptophanyl-Glutamyl-Tyrosine [cytosol]
   Genes: SLC15A1 or SLC15A2 Closed in the default model.

3102. Transport of TrpGlyLeu, Extracellular (MAR10935)
   H+ [extracellular] + Tryptophanyl-Glycyl-Leucine [extracellular] → H+ [cytosol] + Tryptophanyl-Glycyl-Leucine [cytosol]
   Genes: SLC15A1 or SLC15A2 Closed in the default model.

3103. Transport of TrpGlyPhe, Extracellular (MAR10936)
   H+ [extracellular] + Tryptophanyl-Glycyl-Phenylalanine [extracellular] → H+ [cytosol] + Tryptophanyl-Glycyl-Phenylalanine [cytosol]
   Genes: SLC15A1 or SLC15A2 Closed in the default model.

3104. Transport of TrpGlyVal, Extracellular (MAR10937)
   H+ [extracellular] + Tryptophanyl-Glycyl-Valine [extracellular] → H+ [cytosol] + Tryptophanyl-Glycyl-Valine [cytosol]
   Genes: SLC15A1 or SLC15A2 Closed in the default model.

3105. Transport of TrpHisMet, Extracellular (MAR10938)
   H+ [extracellular] + Tryptophanyl-Histidyl-Methionine [extracellular] → H+ [cytosol] + Tryptophanyl-Histidyl-Methionine [cytosol]
   Genes: SLC15A1 or SLC15A2 Closed in the default model.

3106. Transport of TrpIleLys, Extracellular (MAR10939)
   H+ [extracellular] + Tryptophanyl-Isoleucyl-Lysine [extracellular] → H+ [cytosol] + Tryptophanyl-Isoleucyl-Lysine [cytosol]
   Genes: SLC15A1 or SLC15A2 Closed in the default model.

3107. Transport of TrpIleTrp, Extracellular (MAR10940)
   H+ [extracellular] + Tryptophanyl-Isoleucyl-Tryptophan [extracellular] → H+ [cytosol] + Tryptophanyl-Isoleucyl-Tryptophan [cytosol]
   Genes: SLC15A1 or SLC15A2 Closed in the default model.

3108. Transport of TrpLeuVal, Extracellular (MAR10941)
   H+ [extracellular] + Tryptophanyl-Leucyl-Valine [extracellular] → H+ [cytosol] + Tryptophanyl-Leucyl-Valine [cytosol]
   Genes: SLC15A1 or SLC15A2 Closed in the default model.

3109. Transport of TrpLys, Extracellular (MAR10942)
   H+ [extracellular] + Tryptophanyl-Lysine [extracellular] → H+ [cytosol] + Tryptophanyl-Lysine [cytosol]
   Genes: SLC15A1 or SLC15A2 Closed in the default model.

3110. Transport of TrpMetArg, Extracellular (MAR10943)
   H+ [extracellular] + Tryptophanyl-Methionyl-Arginine [extracellular] → H+ [cytosol] + Tryptophanyl-Methionyl-Arginine [cytosol]
   Genes: SLC15A1 or SLC15A2 Closed in the default model.

3111. Transport of TrpMetVal, Extracellular (MAR10944)
   H+ [extracellular] + Tryptophanyl-Methionyl-Valine [extracellular] → H+ [cytosol] + Tryptophanyl-Methionyl-Valine [cytosol]
   Genes: SLC15A1 or SLC15A2 Closed in the default model.

3112. Transport of TrpPhe, Extracellular (MAR10945)
   H+ [extracellular] + Tryptophanyl-Phenylalanine [extracellular] → H+ [cytosol] + Tryptophanyl-Phenylalanine [cytosol]
   Genes: SLC15A1 or SLC15A2 Closed in the default model.

3113. Transport of TrpProGly, Extracellular (MAR10946)
   H+ [extracellular] + Tryptophanyl-Prolyl-Glycine [extracellular] → H+ [cytosol] + Tryptophanyl-Prolyl-Glycine [cytosol]
   Genes: SLC15A1 or SLC15A2 Closed in the default model.

3114. Transport of TrpProLeu, Extracellular (MAR10947)
   H+ [extracellular] + Tryptophanyl-Prolyl-Leucine [extracellular] → H+ [cytosol] + Tryptophanyl-Prolyl-Leucine [cytosol]
   Genes: SLC15A1 or SLC15A2 Closed in the default model.

3115. Transport of TrpProVal, Extracellular (MAR10948)
   H+ [extracellular] + Tryptophanyl-Prolyl-Valine [extracellular] → H+ [cytosol] + Tryptophanyl-Prolyl-Valine [cytosol]
   Genes: SLC15A1 or SLC15A2 Closed in the default model.

3116. Transport of TrpSertyr, Extracellular (MAR10949)
   H+ [extracellular] + Tryptophanyl-Seryl-Tyrosine [extracellular] → H+ [cytosol] + Tryptophanyl-Seryl-Tyrosine [cytosol]
   Genes: SLC15A1 or SLC15A2 Closed in the default model.

3117. Transport of TrpThrGlu, Extracellular (MAR10950)
   H+ [extracellular] + Tryptophanyl-Threonyl-Glutamate [extracellular] → H+ [cytosol] + Tryptophanyl-Threonyl-Glutamate [cytosol]
   Genes: SLC15A1 or SLC15A2 Closed in the default model.

3118. Transport of TrpThrIle, Extracellular (MAR10951)
   H+ [extracellular] + Tryptophanyl-Threonyl-Isoleucine [extracellular] → H+ [cytosol] + Tryptophanyl-Threonyl-Isoleucine [cytosol]
   Genes: SLC15A1 or SLC15A2 Closed in the default model.

3119. Transport of TrpThrtyr, Extracellular (MAR10952)
   H+ [extracellular] + Tryptophanyl-Threonyl-Tyrosine [extracellular] → H+ [cytosol] + Tryptophanyl-Threonyl-Tyrosine [cytosol]
   Genes: SLC15A1 or SLC15A2 Closed in the default model.

3120. Transport of TrptyrGln, Extracellular (MAR10953)
   H+ [extracellular] + Tryptophanyl-Tyrosyl-Glutamine [extracellular] → H+ [cytosol] + Tryptophanyl-Tyrosyl-Glutamine [cytosol]
   Genes: SLC15A1 or SLC15A2 Closed in the default model.

3121. Transport of Trptyrtyr, Extracellular (MAR10954)
   H+ [extracellular] + Tryptophanyl-Tyrosyl-Tyrosine [extracellular] → H+ [cytosol] + Tryptophanyl-Tyrosyl-Tyrosine [cytosol]
   Genes: SLC15A1 or SLC15A2 Closed in the default model.

3122. Transport of TrpValAsp, Extracellular (MAR10955)
   H+ [extracellular] + Tryptophanyl-Valyl-Aspartate [extracellular] → H+ [cytosol] + Tryptophanyl-Valyl-Aspartate [cytosol]
   Genes: SLC15A1 or SLC15A2 Closed in the default model.

3123. Transport of TyrAla, Extracellular (MAR10956)
   H+ [extracellular] + Tyrosyl-Alanine [extracellular] → H+ [cytosol] + Tyrosyl-Alanine [cytosol]
   Genes: SLC15A1 or SLC15A2 Closed in the default model.

3124. Transport of TyrAlaPhe, Extracellular (MAR10957)
   H+ [extracellular] + Tyrosyl-Alaninyl-Phenylalanine [extracellular] → H+ [cytosol] + Tyrosyl-Alaninyl-Phenylalanine [cytosol]
   Genes: SLC15A1 or SLC15A2 Closed in the default model.

3125. Transport of TyrArgGlu, Extracellular (MAR10958)
   H+ [extracellular] + Tyrosyl-Arginyl-Glutamate [extracellular] → H+ [cytosol] + Tyrosyl-Arginyl-Glutamate [cytosol]
   Genes: SLC15A1 or SLC15A2 Closed in the default model.

3126. Transport of TyrArgSer, Extracellular (MAR10959)
   H+ [extracellular] + Tyrosyl-Arginyl-Serine [extracellular] → H+ [cytosol] + Tyrosyl-Arginyl-Serine [cytosol]
   Genes: SLC15A1 or SLC15A2 Closed in the default model.

3127. Transport of TyrAspArg, Extracellular (MAR10960)
   H+ [extracellular] + Tyrosyl-Aspartyl-Arginine [extracellular] → H+ [cytosol] + Tyrosyl-Aspartyl-Arginine [cytosol]
   Genes: SLC15A1 or SLC15A2 Closed in the default model.

3128. Transport of TyrCysGly, Extracellular (MAR10961)
   H+ [extracellular] + Tyrosyl-Cysteinyl-Glycine [extracellular] → H+ [cytosol] + Tyrosyl-Cysteinyl-Glycine [cytosol]
   Genes: SLC15A1 or SLC15A2 Closed in the default model.

3129. Transport of TyrCysThr, Extracellular (MAR10962)
   H+ [extracellular] + Tyrosyl-Cysteinyl-Threonine [extracellular] → H+ [cytosol] + Tyrosyl-Cysteinyl-Threonine [cytosol]
   Genes: SLC15A1 or SLC15A2 Closed in the default model.

3130. Transport of TyrGlu, Extracellular (MAR10963)
   H+ [extracellular] + Tyrosyl-Glutamate [extracellular] → H+ [cytosol] + Tyrosyl-Glutamate [cytosol]
   Genes: SLC15A1 or SLC15A2 Closed in the default model.

3131. Transport of TyrLeuArg, Extracellular (MAR10964)
   H+ [extracellular] + Tyrosyl-Leucyl-Arginine [extracellular] → H+ [cytosol] + Tyrosyl-Leucyl-Arginine [cytosol]
   Genes: SLC15A1 or SLC15A2 Closed in the default model.

3132. Transport of TyrPhetyr, Extracellular (MAR10965)
   H+ [extracellular] + Tyrosyl-Phenylalanyl-Tyrosine [extracellular] → H+ [cytosol] + Tyrosyl-Phenylalanyl-Tyrosine [cytosol]
   Genes: SLC15A1 or SLC15A2 Closed in the default model.

3133. Transport of TyrThr, Extracellular (MAR10966)
   H+ [extracellular] + Tyrosyl-Threonine [extracellular] → H+ [cytosol] + Tyrosyl-Threonine [cytosol]
   Genes: SLC15A1 or SLC15A2 Closed in the default model.

3134. Transport of TyrTrpPhe, Extracellular (MAR10967)
   H+ [extracellular] + Tyrosyl-Tryptophanyl-Phenylalanine [extracellular] → H+ [cytosol] + Tyrosyl-Tryptophanyl-Phenylalanine [cytosol]
   Genes: SLC15A1 or SLC15A2 Closed in the default model.

3135. Transport of Tyrtyr, Extracellular (MAR10968)
   H+ [extracellular] + Tyrosyl-Tyrosine [extracellular] → H+ [cytosol] + Tyrosyl-Tyrosine [cytosol]
   Genes: SLC15A1 or SLC15A2 Closed in the default model.

3136. Transport of TyrValMet, Extracellular (MAR10969)
   H+ [extracellular] + Tyrosyl-Valyl-Methionine [extracellular] → H+ [cytosol] + Tyrosyl-Valyl-Methionine [cytosol]
   Genes: SLC15A1 or SLC15A2 Closed in the default model.

3137. Transport of ValArgGly, Extracellular (MAR10970)
   H+ [extracellular] + Valyl-Arginyl-Glycine [extracellular] → H+ [cytosol] + Valyl-Arginyl-Glycine [cytosol]
   Genes: SLC15A1 or SLC15A2 Closed in the default model.

3138. Transport of ValHisAsn, Extracellular (MAR10971)
   H+ [extracellular] + Valyl-Histidyl-Asparagine [extracellular] → H+ [cytosol] + Valyl-Histidyl-Asparagine [cytosol]
   Genes: SLC15A1 or SLC15A2 Closed in the default model.

3139. Transport of ValLeuPhe, Extracellular (MAR10972)
   H+ [extracellular] + Valyl-Leucyl-Phenylalanine [extracellular] → H+ [cytosol] + Valyl-Leucyl-Phenylalanine [cytosol]
   Genes: SLC15A1 or SLC15A2 Closed in the default model.

3140. Transport of ValLystyr, Extracellular (MAR10973)
   H+ [extracellular] + Valyl-Lysyl-Tyrosine [extracellular] → H+ [cytosol] + Valyl-Lysyl-Tyrosine [cytosol]
   Genes: SLC15A1 or SLC15A2 Closed in the default model.

3141. Transport of ValPheArg, Extracellular (MAR10974)
   H+ [extracellular] + Valyl-Phenylalanyl-Arginine [extracellular] → H+ [cytosol] + Valyl-Phenylalanyl-Arginine [cytosol]
   Genes: SLC15A1 or SLC15A2 Closed in the default model.

3142. Transport of ValProTrp, Extracellular (MAR10975)
   H+ [extracellular] + Valyl-Prolyl-Tryptophan [extracellular] → H+ [cytosol] + Valyl-Prolyl-Tryptophan [cytosol]
   Genes: SLC15A1 or SLC15A2 Closed in the default model.

3143. Transport of ValSerArg, Extracellular (MAR10976)
   H+ [extracellular] + Valyl-Seryl-Arginine [extracellular] → H+ [cytosol] + Valyl-Seryl-Arginine [cytosol]
   Genes: SLC15A1 or SLC15A2 Closed in the default model.

3144. Transport of ValTrpPhe, Extracellular (MAR10977)
   H+ [extracellular] + Valyl-Tryptophanyl-Phenylalanine [extracellular] → H+ [cytosol] + Valyl-Tryptophanyl-Phenylalanine [cytosol]
   Genes: SLC15A1 or SLC15A2 Closed in the default model.

3145. Transport of ValTrpVal, Extracellular (MAR10978)
   H+ [extracellular] + Valyl-Tryptophanyl-Valine [extracellular] → H+ [cytosol] + Valyl-Tryptophanyl-Valine [cytosol]
   Genes: SLC15A1 or SLC15A2 Closed in the default model.

3146. Transport of ValVal, Extracellular (MAR10979)
   H+ [extracellular] + Valyl-Valine [extracellular] → H+ [cytosol] + Valyl-Valine [cytosol]
   Genes: SLC15A1 or SLC15A2 Closed in the default model.

3147. Transport of TrpGlyAsp, Extracellular (MAR10980)
   H+ [extracellular] + Tryptophanyl-Glycyl-Aspartate [extracellular] → H+ [cytosol] + Tryptophanyl-Glycyl-Aspartate [cytosol]
   Genes: SLC15A1 or SLC15A2 Closed in the default model.

3148. Transport of 1-Gamma-Linolenoyl-Cholesterol, Cholesterol-Ester (18:3, Delta 6, 9, 12) (MAR11227)
   1-Gamma-Linolenoyl-Cholesterol, Cholesterol-Ester (18:3, Delta 6, 9, 12) [extracellular] → 1-Gamma-Linolenoyl-Cholesterol, Cholesterol-Ester (18:3, Delta 6, 9, 12) [cytosol] Closed in the default model.

3149. Intracellular Transport of 1-Gamma-Linolenoyl-Cholesterol, Cholesterol-Ester (18:3, Delta 6, 9, 12) (MAR11282)
   1-Gamma-Linolenoyl-Cholesterol, Cholesterol-Ester (18:3, Delta 6, 9, 12) [cytosol] → 1-Gamma-Linolenoyl-Cholesterol, Cholesterol-Ester (18:3, Delta 6, 9, 12) [lysosome] Closed in the default model.

3150. Transport of 1-Gamma-Linolenoyl-Cholesterol, Cholesterol-Ester (18:2, Delta 9, 12) (MAR11228)
   1-Linoleoyl-Cholesterol, Cholesterol-Ester (18:2, Delta 9, 12) [extracellular] → 1-Linoleoyl-Cholesterol, Cholesterol-Ester (18:2, Delta 9, 12) [cytosol] Closed in the default model.

3151. Intracellular Transport of 1-Linoleoyl-Cholesterol, Cholesterol-Ester (18:2, Delta 9, 12) (MAR11283)
   1-Linoleoyl-Cholesterol, Cholesterol-Ester (18:2, Delta 9, 12) [cytosol] → 1-Linoleoyl-Cholesterol, Cholesterol-Ester (18:2, Delta 9, 12) [lysosome] Closed in the default model.

3152. Transport of 1-Vaccenoyl-Cholesterol, Cholesterol-Ester (18:1, Delta 11) (MAR11229)
   1-Vaccenoyl-Cholesterol, Cholesterol-Ester (18:1, Delta 11) [extracellular] → 1-Vaccenoyl-Cholesterol, Cholesterol-Ester (18:1, Delta 11) [cytosol] Closed in the default model.

3153. Intracellular Transport of 1-Vaccenoyl-Cholesterol, Cholesterol-Ester (18:1, Delta 11) (MAR11284)
   1-Vaccenoyl-Cholesterol, Cholesterol-Ester (18:1, Delta 11) [cytosol] → 1-Vaccenoyl-Cholesterol, Cholesterol-Ester (18:1, Delta 11) [lysosome] Closed in the default model.

3154. Transport of 1-Timnodnoyl-Cholesterol, Cholesterol-Ester (20:5, Delta 5, 8, 11, 14, 17) (MAR11230)
   1-Timnodnoyl-Cholesterol, Cholesterol-Ester (20:5, Delta 5,8,11,14,17) [extracellular] → 1-Timnodnoyl-Cholesterol, Cholesterol-Ester (20:5, Delta 5,8,11,14,17) [cytosol] Closed in the default model.

3155. Intracellular Transport of 1-Timnodnoyl-Cholesterol, Cholesterol-Ester (20:5, Delta 5, 8, 11, 14, 17) (MAR11285)
   1-Timnodnoyl-Cholesterol, Cholesterol-Ester (20:5, Delta 5,8,11,14,17) [cytosol] → 1-Timnodnoyl-Cholesterol, Cholesterol-Ester (20:5, Delta 5,8,11,14,17) [lysosome] Closed in the default model.

3156. Transport of Cholesteryl Arachidonate, Cholesterol-Ester (20:4, Delta 5, 8, 11, 14) (MAR11231)
   Cholesteryl Arachidonate, Cholesterol-Ester (20:4, Delta 5,8,11,14) [extracellular] → Cholesteryl Arachidonate, Cholesterol-Ester (20:4, Delta 5,8,11,14) [cytosol] Closed in the default model.

3157. Intracellular Transport of Cholesteryl Arachidonate, Cholesterol-Ester (20:4, Delta 5, 8, 11, 14) (MAR11286)
   Cholesteryl Arachidonate, Cholesterol-Ester (20:4, Delta 5,8,11,14) [cytosol] → Cholesteryl Arachidonate, Cholesterol-Ester (20:4, Delta 5,8,11,14) [lysosome] Closed in the default model.

3158. Transport of Cholesteryl Docosahexanoate, Cholesterol-Ester (22:6, Delta 4, 7, 10, 13, 16, 19) (MAR11232)
   Cholesteryl Docosahexanoate, Cholesterol-Ester (22:6, Delta 4,7,10,13,16,19) [extracellular] → Cholesteryl Docosahexanoate, Cholesterol-Ester (22:6, Delta 4,7,10,13,16,19) [cytosol] Closed in the default model.

3159. Intracellular Transport of Cholesteryl Docosahexanoate, Cholesterol-Ester (22:6, Delta 4, 7, 10, 13, 16, 19) (MAR11287)
   Cholesteryl Docosahexanoate, Cholesterol-Ester (22:6, Delta 4,7,10,13,16,19) [cytosol] → Cholesteryl Docosahexanoate, Cholesterol-Ester (22:6, Delta 4,7,10,13,16,19) [lysosome] Closed in the default model.

3160. Transport of 3-Hydroxy Butyryl Carnitine (MAR11237)
   3-Hydroxy Butyryl Carnitine [extracellular] ⇌ 3-Hydroxy Butyryl Carnitine [cytosol]

3161. Transport of 3-Hydroxydodecanoylcarnitine (MAR11238)
   3-Hydroxydodecanoylcarnitine [extracellular] ⇌ 3-Hydroxydodecanoylcarnitine [cytosol]

3162. Transport of 3-Hydroxydecanoylcarnitine (MAR11239)
   3-Hydroxydecanoylcarnitine [extracellular] ⇌ 3-Hydroxydecanoylcarnitine [cytosol]

3163. Transport of 3-Hydroxyhexadecenoylcarnitine (MAR11240)
   3-Hydroxyhexadecenoylcarnitine [extracellular] ⇌ 3-Hydroxyhexadecenoylcarnitine [cytosol]

3164. Transport of 3-Hydroxyhexadecanoylcarnitine (MAR11241)
   3-Hydroxyhexadecanoylcarnitine [extracellular] ⇌ 3-Hydroxyhexadecanoylcarnitine [cytosol]

3165. Transport of 3-Hydroxy-Isovaleryl Carnitine (MAR11242)
   3-Hydroxy-Isovaleryl Carnitine [extracellular] ⇌ 3-Hydroxy-Isovaleryl Carnitine [cytosol]

3166. Transport of 3-Hydroxyoctadecadienoylcarnitine (MAR11243)
   3-Hydroxyoctadecadienoylcarnitine [extracellular] ⇌ 3-Hydroxyoctadecadienoylcarnitine [cytosol]

3167. Transport of 3-Hydroxyoctadecanoyl Carnitine (MAR11244)
   3-Hydroxyoctadecanoyl Carnitine [extracellular] ⇌ 3-Hydroxyoctadecanoyl Carnitine [cytosol]

3168. Transport of 3-Hydroxy-Octadecenoyl Carnitine (MAR11245)
   3-Hydroxy-Octadecenoyl Carnitine [extracellular] → 3-Hydroxy-Octadecenoyl Carnitine [cytosol] Closed in the default model.

3169. Transport of 3-Hydroxy-Tetradecanoyl Carnitine (MAR11246)
   3-Hydroxy-Tetradecanoyl Carnitine [extracellular] ⇌ 3-Hydroxy-Tetradecanoyl Carnitine [cytosol]

3170. Transport of 3-Hydroxy Tetradecenoyl-7-Carnitine (MAR11247)
   3-Hydroxy Tetradecenoyl-7-Carnitine [extracellular] ⇌ 3-Hydroxy Tetradecenoyl-7-Carnitine [cytosol]

3171. Transport of 3-Hydroxy Trans7, 10-Hexadecadienoyl Carnitine (MAR11248)
   3-Hydroxy Trans7,10-Hexadecadienoyl Carnitine [extracellular] ⇌ 3-Hydroxy Trans7,10-Hexadecadienoyl Carnitine [cytosol]

3172. Transport of 3-Hydroxy Trans5, 8Tetradecadienoyl Carnitine (MAR11249)
   3-Hydroxy Trans5,8Tetradecadienoyl Carnitine [extracellular] ⇌ 3-Hydroxy Trans5,8Tetradecadienoyl Carnitine [cytosol]

3173. Transport of Decenoyl Carnitine (MAR11251)
   Decenoyl Carnitine [extracellular] → Decenoyl Carnitine [cytosol] Closed in the default model.

3174. Transport of Decanoyl Carnitine (MAR11252)
   Decanoyl Carnitine [extracellular] ⇌ Decanoyl Carnitine [cytosol]

3175. Transport of Sebacoyl Carnitine (MAR11253)
   Sebacoyl Carnitine [extracellular] ⇌ Sebacoyl Carnitine [cytosol]

3176. Transport of Dodecanedioyl Carnitine (MAR11254)
   Dodecanedioyl Carnitine [extracellular] ⇌ Dodecanedioyl Carnitine [cytosol]

3177. Transport of Hexadecanedioic Acid Mono-L-Carnitine Ester (MAR11255)
   Hexadecanedioic Acid Mono-L-Carnitine Ester [extracellular] ⇌ Hexadecanedioic Acid Mono-L-Carnitine Ester [cytosol]

3178. Transport of Malonyl Carnitine (MAR11256)
   Malonyl Carnitine [extracellular] → Malonyl Carnitine [cytosol] Closed in the default model.

3179. Transport of Succinyl Carnitine (MAR11258)
   Succinyl Carnitine [extracellular] → Succinyl Carnitine [cytosol] Closed in the default model.

3180. Transport of Tiglyl Carnitine (MAR11259)
   Tiglyl Carnitine [extracellular] ⇌ Tiglyl Carnitine [cytosol]

3181. Transport of Glutaryl Carnitine (MAR11260)
   Glutaryl Carnitine [extracellular] ⇌ Glutaryl Carnitine [cytosol]

3182. Transport of Adipoyl Carnitine (MAR11262)
   Adipoyl Carnitine [extracellular] ⇌ Adipoyl Carnitine [cytosol]

3183. Transport of Octenoyl Carnitine (MAR11263)
   Octenoyl Carnitine [extracellular] → Octenoyl Carnitine [cytosol] Closed in the default model.

3184. Transport of Octanoyl Carnitine (MAR11264)
   L-octanoylcarnitine [extracellular] ⇌ L-octanoylcarnitine [cytosol]

3185. Transport of Suberyl Carnitine (MAR11265)
   Suberyl Carnitine [extracellular] ⇌ Suberyl Carnitine [cytosol]

3186. Transport of Lauroyl Carnitine (MAR11266)
   Lauroyl Carnitine [extracellular] → Lauroyl Carnitine [cytosol] Closed in the default model.

3187. Transport of Dodecenoyl Carnitine (MAR11267)
   Dodecenoyl Carnitine [extracellular] → Dodecenoyl Carnitine [cytosol] Closed in the default model.

3188. Transport of Decadienoyl Carnitine (MAR11268)
   Decadienoyl Carnitine [extracellular] → Decadienoyl Carnitine [cytosol] Closed in the default model.

3189. Transport of Isovaleryl Carnitine (MAR11271)
   Isovaleryl Carnitine [extracellular] ⇌ Isovaleryl Carnitine [cytosol]

3190. Transport of Tetradecadienoyl Carnitine (MAR11278)
   Tetradecadienoyl Carnitine [extracellular] → Tetradecadienoyl Carnitine [cytosol] Closed in the default model.

3191. Transport of Tetradecenoyl Carnitine (MAR11279)
   Tetradecenoyl Carnitine [extracellular] → Tetradecenoyl Carnitine [cytosol] Closed in the default model.

3192. Intracellular Transport for Benzoyl-Glycine (MAR11288)
   hippurate [mitochondria] → hippurate [cytosol] Closed in the default model.

3193. Transport of Hippurate (Benzoylglycine), Extracellular (MAR09930)
   hippurate [cytosol] ⇌ hippurate [extracellular]

3194. Transport of Phenylacetylglycine, Mitochondrial (MAR11289)
   phenylacetylglycine [mitochondria] → phenylacetylglycine [cytosol] Closed in the default model.

3195. Transport of phenylacetylglycine (MAR08798)
   phenylacetylglycine [cytosol] → phenylacetylglycine [extracellular]
   Evidence: PMID 19072164 Closed in the default model.

3196. Transport of Hexanoate (N-C6:0), Mitochondrial (MAR11290)
   Hexanoate (N-C6:0) [mitochondria] → Hexanoate (N-C6:0) [cytosol] Closed in the default model.

3197. Transport of Hexanoate (N-C6:0), Extracellular (MAR11292)
   Hexanoate (N-C6:0) [cytosol] → Hexanoate (N-C6:0) [extracellular] Closed in the default model.

3198. Transport of Hexanoate (N-C6:0), Peroxisome (MAR11291)
   Hexanoate (N-C6:0) [peroxisome] → Hexanoate (N-C6:0) [cytosol] Closed in the default model.

3199. Intracellular Transport of Pacald (MAR11296)
   phenylacetaldehyde [cytosol] → phenylacetaldehyde [mitochondria] Closed in the default model.

3200. Transport of Homocystine (MAR11300)
   L-Homocystine [cytosol] ⇌ L-Homocystine [extracellular]

3201. 3-Methoxytyramine Secretion via Secretory Vesicle (ATP Driven) (MAR11306)
   3 3-methoxytyramine [cytosol] + 2 ATP [cytosol] + 2 H2O [cytosol] → 2 ADP [cytosol] + 2 H+ [cytosol] + 2 Pi [cytosol] + 3 3-methoxytyramine [extracellular]
   Evidence: PMID 21749716

3202. Homocysteine Transport, Extracellular (MAR11313)
   homocysteine [extracellular] ⇌ homocysteine [cytosol]
   Evidence: PMID 21749716

3203. Proton Diffusion (MAR11318)
   H+ [extracellular] → H+ [cytosol]
   Evidence: PMID 21749716 Closed in the default model.

3204. Thiamine Monophosphate Transport (Passive - Red Blood Cell) (MAR11319)
   thiamin-P [extracellular] → thiamin-P [cytosol]
   Evidence: PMID 21749716 Closed in the default model.

3205. Core4 (Mucin O-Glycan) Export (MAR11324)
   core 4 [Golgi apparatus] → core 4 [extracellular]
   Evidence: PMID 25901891 Closed in the default model.

3206. Core5 (Mucin O-Glycan) Export (MAR11325)
   core 5 [Golgi apparatus] → core 5 [extracellular]
   Evidence: PMID 25901891 Closed in the default model.

3207. Core7 (Mucin O-Glycan) Export (MAR11326)
   core 7 [Golgi apparatus] → core 7 [extracellular]
   Evidence: PMID 25901891 Closed in the default model.

3208. Core8 (Mucin O-Glycan) Export (MAR11327)
   core 8 [Golgi apparatus] → core 8 [extracellular]
   Evidence: PMID 25901891 Closed in the default model.

3209. Dst_Antigen (Mucin O-Glycan) Export (MAR11328)
   disialyl-T antigen [Golgi apparatus] → disialyl-T antigen [extracellular]
   Evidence: PMID 25901891 Closed in the default model.

3210. De-Fuc Form of Pa6 (W/O Peptide Linkage) Transport, Lysosome to Extracellular (MAR11334)
   de-Fuc form of PA6 (wo peptide linkage) [extracellular] → de-Fuc form of PA6 (wo peptide linkage) [cytosol]
   Evidence: PMID 25901891 Closed in the default model.

3211. Stn_Antigen (Mucin O-Glycan) Export (MAR11335)
   sialyl-Tn antigen [Golgi apparatus] → sialyl-Tn antigen [extracellular]
   Evidence: PMID 25901891

3212. Transport of F1Alpha, Lysosomal (MAR11354), EC 6.2.1.2
   F1alpha [extracellular] ⇌ F1alpha [lysosome]

3213. Transport of F1Alpha, Golgi Apparatus (MAR11355)
   F1alpha [extracellular] → F1alpha [Golgi apparatus] Closed in the default model.

3214. MAR08259
   F1alpha [Golgi apparatus] → F1alpha [lysosome] Closed in the default model.

3215. Transport of gncore  1, Golgi Apparatus (MAR11356)
   glcnac-alpha-1,4-core 1 [Golgi apparatus] → glcnac-alpha-1,4-core 1 [cytosol] Closed in the default model.

3216. Extracellular Transport of gncore  1 (MAR11298)
   glcnac-alpha-1,4-core 1 [cytosol] → glcnac-alpha-1,4-core 1 [extracellular] Closed in the default model.

3217. Transport of 3-(4-Hydroxyphenyl)Lactate, Mitochondrial (MAR11357)
   4-hydroxyphenyllactate [cytosol] + H+ [cytosol] ⇌ H+ [mitochondria] + 4-hydroxyphenyllactate [mitochondria]

3218. Transport of 3-Hydroxy-Isobutyrate, Mitochondrial (MAR11358)
   3-hydroxyisobutyrate [mitochondria] → 3-hydroxyisobutyrate [cytosol]

3219. Transport of 3-Hydroxy-2-Methylpropanoate, Diffusion (MAR09969), EC 3.1.1.4
   3-hydroxyisobutyrate [cytosol] ⇌ 3-hydroxyisobutyrate [extracellular]

3220. Transport of 3-Hydroxypropionate, Mitochondrial (MAR11359)
   hydracrylate [cytosol] ⇌ hydracrylate [mitochondria]

3221. Transport of N-Acetyl-L-Glutamate, Mitochondrial (MAR11360), EC 6.2.1.2
   N-acetyl-L-glutamate [cytosol] → N-acetyl-L-glutamate [mitochondria] Closed in the default model.

3222. Transport of L-Homoserine, Mitochondrial (MAR11362)
   homoserine [mitochondria] → homoserine [cytosol] Closed in the default model.

3223. Transport of Phosphatidyl Glycerol Phosphate, Mitochondrial (MAR11363), EC 6.2.1.2
   PGP-CL pool [mitochondria] → PGP-CL pool [cytosol] Closed in the default model.

3224. Transport of O-Methylhippurate, Extracellular (MAR11364)
   O-methylhippurate [cytosol] ⇌ O-methylhippurate [extracellular]
   Evidence: PMID 4436409

3225. Transport of Prostaglandin E2, Mitochondrial (MAR11367)
   prostaglandin E2 [mitochondria] → prostaglandin E2 [cytosol] Closed in the default model.

3226. Transport of 5Alpha-Cholest-7-En-3Beta-Ol, Endoplasmatic Reticulum (MAR11370)
   lathosterol [cytosol] ⇌ lathosterol [endoplasmic reticulum]

3227. Transport of Phosphatidylglycerol, Endoplasmatic Reticulum (MAR11371)
   PG-CL pool [mitochondria] → PG-CL pool [cytosol] Closed in the default model.

3228. Phosphatidylglycerol Transport (MAR01607), EC 3.1.3.18
   PG-CL pool [extracellular] ⇌ PG-CL pool [cytosol]
   Evidence: PMID 2164460, 6290284

3229. Phosphatidylglycerol Transport by ABCa3 (MAR09897)
   ATP [cytosol] + H2O [cytosol] + PG-CL pool [cytosol] → ADP [cytosol] + H+ [cytosol] + Pi [cytosol] + PG-CL pool [extracellular]
   Genes: ABCA3 Closed in the default model.